# Cardiolipin Biosynthesis CL(a-15:0/16:0/i-16:0/19:0) (SMP0685556)

Organism: Rattus norvegicus
Category: Metabolite Pathway / Metabolic
Propagated by homology from SMP0235039

## Description
Cardiolipin (CL) is an important component of the inner mitochondrial membrane where it constitutes about 20% of the total lipid composition. It is essential for the optimal function of numerous enzymes that are involved in mitochondrial energy metabolism (Wikipedia). Cardiolipin biosynthesis occurs mainly in the mitochondria, but there also exists an alternative synthesis route for CDP-diacylglycerol that takes place in the endoplasmic reticulum. This second route may supplement this pathway. All membrane-localized enzymes are coloured dark green in the image. First, dihydroxyacetone phosphate (or glycerone phosphate) from glycolysis is used by the cytosolic enzyme glycerol-3-phosphate dehydrogenase [NAD(+)] to synthesize sn-glycerol 3-phosphate. Second, the mitochondrial outer membrane enzyme glycerol-3-phosphate acyltransferase esterifies an acyl-group to the sn-1 position of sn-glycerol 3-phosphate to form 1-acyl-sn-glycerol 3-phosphate (lysophosphatidic acid or LPA). Third, the enzyme 1-acyl-sn-glycerol-3-phosphate acyltransferase converts LPA into phosphatidic acid (PA or 1,2-diacyl-sn-glycerol 3-phosphate) by esterifying an acyl-group to the sn-2 position of the glycerol backbone. PA is then transferred to the inner mitochondrial membrane to continue cardiolipin synthesis. Fourth, magnesium-dependent phosphatidate cytidylyltransferase catalyzes the conversion of PA into CDP-diacylglycerol. Fifth, CDP-diacylglycerol--glycerol-3-phosphate 3-phosphatidyltransferase synthesizes phosphatidylglycerophosphate (PGP). Sixth, phosphatidylglycerophosphatase and protein-tyrosine phosphatase dephosphorylates PGP to form phosphatidylglycerol (PG). Last, cardiolipin synthase catalyzes the synthesis of cardiolipin by transferring a phosphatidyl group from a second CDP-diacylglycerol to PG. It requires a divalent metal cation cofactor.

## References
PMID 15057822, PMID 22673903, PMID 15489334, PMID 15632090